A KEGG organism pathway
Organism: Salmonella enterica subsp. enterica serovar Typhi P-stx-12 (Prokaryotes > Bacteria > Enterobacteria > Salmonella)
Genes are placed on KEGG's reference pathway by orthology. The organism may not use every step.
Only part of this genome's gene assignments is listed here.

## Genes
* STBHUCCB_12560: Glyceraldehyde-3-phosphate dehydrogenase [K00134; EC 1.2.1.12]
* STBHUCCB_9880: flagellin [K02406]
* STBHUCCB_13640: Type III secretion apparatus needle protein [K03221]
* STBHUCCB_29170: hypothetical protein [K03221]
* STBHUCCB_35650: hypothetical protein [K03671]
* STBHUCCB_11970: cytolethal distending toxin subunit B [K11014]
* STBHUCCB_11940: Pertussis toxin, subunit 1 subfamily [K11023; EC 2.4.2.-]
* STBHUCCB_19440: Inositol phosphate phosphatase sopB [K13085; EC 3.1.3.78]
* STBHUCCB_29280: invasin A [K13284]
* STBHUCCB_29310: Cell invasion protein sipB [K13285]
* STBHUCCB_29300: invasin C [K13286]
* STBHUCCB_10950: guanine nucleotide exchange factor SopE [K13741]
* STBHUCCB_45570: guanine nucleotide exchange factor SopE [K13741]
* STBHUCCB_13620: secreted effector protein SseF [K15350]
* STBHUCCB_28140: secreted effector protein PipB2 [K15352]
* STBHUCCB_6690: E3 ubiquitin-protein ligase SspH2 [K15353]
* STBHUCCB_29160: hypothetical protein [K22487]
* STBHUCCB_20790: secreted effector protein SopD2 [K23936]
* STBHUCCB_19480: PipA/GogA/GtgA family effector protease [K23941]

The pathway described above: Salmonella infection - Salmonella enterica subsp. enterica serovar Typhi P-stx-12
KEGG pathway sex05132
Class: Human Diseases > Infectious disease: bacterial
